Results_151006_Anaerobic_0.25_iMM904_NADcorrected_1127_FTHFLm_Rintala_Anaerobic_g_m_n_c (tlawrence3/Tasmanian-Devil): Cholesterol metabolism
Organism: Saccharomyces cerevisiae S288C
4 reactions and 5 genes.
The model file names no subsystems; reactions are grouped by the subsystem or pathway that their identifiers have in BiGG, VMH, KEGG or MetaCyc, so a group may be only a fragment of its pathway.

- Farnesyl_diphosphate + Isopentenyl_diphosphate → Geranylgeranyl_diphosphate in the cytosol. Farnesyltranstransferase (EC 2.5.1.29), encoded by BTS1.
- Coenzyme_A + Hydroxymethylglutaryl_CoA ⇌ Acetoacetyl_CoA + Acetyl_CoA in the cytosol. Hydroxymethylglutaryl CoA synthase (EC 2.3.3.10), encoded by ERG13.
- Lanosterol → 4 4 dimethylcholesta 8 14 24 trienol + Formate in the cytosol. Cytochrome P450 lanosterol 14 alpha demethylase  NADP, encoded by ERG11 and NCP1.
- Squalene → S Squalene 2 3 epoxide in the endoplasmic reticulum. Squalene epoxidase  endoplasmic reticular  NADP (EC 1.14.13.132, 1.14.14.17, 1.14.99.7), encoded by ERG1 and NCP1.

Genes: BTS1, ERG13, ERG11, NCP1, ERG1